One subsystem of Lactobacillus jensenii IM59 (Tjmoutinho/Lactobacillus), a genome-scale metabolic model of Lactobacillus jensenii IM59: 90 reactions and 50 genes.
The model file names no subsystems; reactions are grouped by the subsystem or pathway that their identifiers have in BiGG, VMH, KEGG or MetaCyc, so a group may be only a fragment of its pathway.

reaction | equation | compartment | EC | gene rule | PMID
L-methionine R-oxide transport via ABC system | H2O [cytosol] + ATP [cytosol] + L-methionine R-oxide [extracellular] -> ADP [cytosol] + Phosphate [cytosol] + H+ [cytosol] + L-methionine R-oxide [cytosol] | several | - | 1434655_._3_._peg_._1063 and 1434655_._3_._peg_._1065 | -
Lead (Pb+2) ABC transporter | H2O [cytosol] + ATP [cytosol] + Pb [cytosol] -> ADP [cytosol] + Phosphate [cytosol] + H+ [cytosol] + Pb [extracellular] | several | - | 1434655_._3_._peg_._777 | -
glycine transport in/out via proton symport | Glycine [extracellular] + H+ [extracellular] <-> Glycine [cytosol] + H+ [cytosol] | several | 2.A.3.1.- | 1434655_._3_._peg_._903 | -
oligopeptide-transporting ATPase | H2O [cytosol] + ATP [cytosol] + L-alanylglycine [extracellular] -> ADP [cytosol] + Phosphate [cytosol] + H+ [cytosol] + L-alanylglycine [cytosol] | several | 3.6.3.23, 3.A.1.5.- | 1434655_._3_._peg_._1520 or 1434655_._3_._peg_._1518 or 1434655_._3_._peg_._1521 or (1434655_._3_._peg_._1516 or 1434655_._3_._peg_._1517) | -
Dipeptide transport via ABC system (ala-thr) | H2O [cytosol] + ATP [cytosol] + ala-L-Thr-L [extracellular] -> ADP [cytosol] + Phosphate [cytosol] + H+ [cytosol] + ala-L-Thr-L [cytosol] | several | 3.A.1.5.- | 1434655_._3_._peg_._1520 or 1434655_._3_._peg_._1518 or 1434655_._3_._peg_._1521 or (1434655_._3_._peg_._1516 or 1434655_._3_._peg_._1517) | -
phosphate ABC transporter permease protein | PPi [cytosol] + H+ [cytosol] -> PPi [extracellular] + H+ [extracellular] | several | - | 1434655_._3_._peg_._1208 | -
Dipeptide transport via ABC system (ala-glu) | H2O [cytosol] + ATP [cytosol] + ala-L-glu-L [extracellular] -> ADP [cytosol] + Phosphate [cytosol] + H+ [cytosol] + ala-L-glu-L [cytosol] | several | 3.A.1.5.- | 1434655_._3_._peg_._1520 or 1434655_._3_._peg_._1518 or 1434655_._3_._peg_._1521 or (1434655_._3_._peg_._1516 or 1434655_._3_._peg_._1517) | -
salicin transport via PEP:Pyr PTS | Phosphoenolpyruvate [cytosol] + Salicin [extracellular] <-> Pyruvate [cytosol] + Salicin-6P [cytosol] | several | - | 1434655_._3_._peg_._1298 and 1434655_._3_._peg_._1595 and 1434655_._3_._peg_._1595 and 1434655_._3_._peg_._1595 | -
D-glucosamine transport via PEP:Pyr PTS | Phosphoenolpyruvate [cytosol] + GLUM [extracellular] <-> Pyruvate [cytosol] + D-Glucosamine phosphate [cytosol] | several | - | 1434655_._3_._peg_._1298 | -
D-fructose transport via PEP:Pyr PTS | Phosphoenolpyruvate [cytosol] + D-Fructose [extracellular] <-> Pyruvate [cytosol] + D-fructose-1-phosphate [cytosol] | several | - | 1434655_._3_._peg_._1298 and 1434655_._3_._peg_._1360 and 1434655_._3_._peg_._1360 and 1434655_._3_._peg_._1360 | -
mannitol transport via PEP:Pyr PTS | Phosphoenolpyruvate [cytosol] + D-Mannitol [extracellular] <-> Pyruvate [cytosol] + D-mannitol-1-phosphate [cytosol] | several | - | 1434655_._3_._peg_._1298 | -
maltose transport via PEP:Pyr PTS | Phosphoenolpyruvate [cytosol] + Maltose [extracellular] <-> Pyruvate [cytosol] + maltose-6-phosphate [cytosol] | several | - | 1434655_._3_._peg_._1298 | -
sucrose transport via PEP:Pyr PTS | Phosphoenolpyruvate [cytosol] + Sucrose [extracellular] <-> Pyruvate [cytosol] + 6-Phosphosucrose [cytosol] | several | - | (1434655_._3_._peg_._1159 or 1434655_._3_._peg_._1186 or 1434655_._3_._peg_._1187) and (1434655_._3_._peg_._1159 or 1434655_._3_._peg_._1186 or 1434655_._3_._peg_._1187) and 1434655_._3_._peg_._1298 | -
Galactitol transport via PEP:Pyr PTS | Phosphoenolpyruvate [cytosol] + Dulcose [extracellular] <-> Pyruvate [cytosol] + Galactitol 1-phosphate [cytosol] | several | - | 1434655_._3_._peg_._1298 and 1434655_._3_._peg_._162 and 1434655_._3_._peg_._163 | -
N-Acetyl-D-glucosamine transport via PEP:Pyr PTS | Phosphoenolpyruvate [cytosol] + N-Acetyl-D-glucosamine [extracellular] <-> Pyruvate [cytosol] + N-Acetyl-D-glucosamine 6-phosphate [cytosol] | several | - | 1434655_._3_._peg_._1298 | -
arbutin transport via PEP:Pyr PTS | Phosphoenolpyruvate [cytosol] + Ursin [extracellular] <-> Pyruvate [cytosol] + Arbutin-6P [cytosol] | several | - | 1434655_._3_._peg_._1298 and 1434655_._3_._peg_._1595 and 1434655_._3_._peg_._1595 and 1434655_._3_._peg_._1595 | -
Lactose transport via PEP:Pyr PTS | Phosphoenolpyruvate [cytosol] + LACT [extracellular] <-> Pyruvate [cytosol] + Lactose-6-phosphate [cytosol] | several | - | 1434655_._3_._peg_._668 or 1434655_._3_._peg_._666 or 1434655_._3_._peg_._668 | -
D-sorbitol transport via PEP:Pyr PTS | Phosphoenolpyruvate [cytosol] + Sorbitol [extracellular] <-> Pyruvate [cytosol] + Sorbitol 6-phosphate [cytosol] | several | - | 1434655_._3_._peg_._1298 | -
D-mannose transport via PEP:Pyr PTS | Phosphoenolpyruvate [cytosol] + D-Mannose [extracellular] <-> Pyruvate [cytosol] + D-mannose-6-phosphate [cytosol] | several | - | 1434655_._3_._peg_._901 or (1434655_._3_._peg_._1298 and 1434655_._3_._peg_._899 and 1434655_._3_._peg_._899 and 1434655_._3_._peg_._900) | -
D-glucose transport via PEP:Pyr PTS | D-Glucose [extracellular] + Phosphoenolpyruvate [cytosol] <-> Pyruvate [cytosol] + D-glucose-6-phosphate [cytosol] | several | - | 1434655_._3_._peg_._1298 | -
trehalose transport via PEP:Pyr PTS | Phosphoenolpyruvate [cytosol] + TRHL [extracellular] <-> Pyruvate [cytosol] + Trehalose 6-phosphate [cytosol] | several | - | 1434655_._3_._peg_._1298 | -
cellobiose transport via PEP:Pyr PTS | Phosphoenolpyruvate [cytosol] + CELB [extracellular] <-> Pyruvate [cytosol] + cellobiose 6-phoshate [cytosol] | several | - | 1434655_._3_._peg_._1223 or 1434655_._3_._peg_._669 or 1434655_._3_._peg_._91 | -
Cadmium-translocating P-type ATPase | H2O [cytosol] + ATP [cytosol] + Cd2+ [cytosol] -> ADP [cytosol] + Phosphate [cytosol] + H+ [cytosol] + Cd2+ [extracellular] | several | 3.6.3.3, 3.6.3.46, 3.A.3.-.- | 1434655_._3_._peg_._777 | -
ATP phosphohydrolase (glycerol-3-phosphate-importing) | H2O [cytosol] + ATP [cytosol] + Glycerol-3-phosphate [extracellular] -> ADP [cytosol] + Phosphate [cytosol] + H+ [cytosol] + Glycerol-3-phosphate [cytosol] | several | 3.6.3.20, 7.6.2.j | 1434655_._3_._peg_._846 or 1434655_._3_._peg_._844 | -
H2Ot5 | H2O [cytosol] -> H2O [extracellular] | several | - | - | -
Na+/glutamate symport | L-Glutamate [extracellular] + Na+ [extracellular] <-> L-Glutamate [cytosol] + Na+ [cytosol] | several | - | 1434655_._3_._peg_._421 | -
oligopeptide-transporting ATPase | H2O [cytosol] + ATP [cytosol] + Cys-Gly [extracellular] -> ADP [cytosol] + Phosphate [cytosol] + H+ [cytosol] + Cys-Gly [cytosol] | several | 3.6.3.23, 3.A.1.5.- | 1434655_._3_._peg_._1520 or 1434655_._3_._peg_._1518 or 1434655_._3_._peg_._1521 or (1434655_._3_._peg_._1516 or 1434655_._3_._peg_._1517) | -
Ammonia transport via diffusion | NH3 [extracellular] <-> NH3 [cytosol] | several | - | 1434655_._3_._peg_._63 | -
arginine/ornithine antiporter | L-Arginine [extracellular] + Ornithine [cytosol] <-> L-Arginine [cytosol] + Ornithine [extracellular] | several | - | 1434655_._3_._peg_._293 or 1434655_._3_._peg_._381 or 1434655_._3_._peg_._893 or 1434655_._3_._peg_._894 | -
oligopeptide-transporting ATPase | H2O [cytosol] + ATP [cytosol] + Gly-Met [extracellular] -> ADP [cytosol] + Phosphate [cytosol] + H+ [cytosol] + Gly-Met [cytosol] | several | 3.6.3.23, 3.A.1.5.- | 1434655_._3_._peg_._1520 or 1434655_._3_._peg_._1518 or 1434655_._3_._peg_._1521 or (1434655_._3_._peg_._1516 or 1434655_._3_._peg_._1517) | -
phosphate-transporting ATPase | H2O [cytosol] + ATP [cytosol] + Phosphate [extracellular] <-> ADP [cytosol] + 2 Phosphate [cytosol] + H+ [cytosol] | several | 3.6.3.27, 3.A.1.7.-, 7.3.2.1 | 1434655_._3_._peg_._424 and 1434655_._3_._peg_._425 and 1434655_._3_._peg_._426 and 1434655_._3_._peg_._427 | -
nonpolar-amino-acid-transporting ATPase | H2O [cytosol] + ATP [cytosol] + L-Methionine [extracellular] -> ADP [cytosol] + Phosphate [cytosol] + L-Methionine [cytosol] + H+ [cytosol] | several | 3.6.3.22 | 1434655_._3_._peg_._1063 and 1434655_._3_._peg_._1065 | -
zinc transport via ABC system | H2O [cytosol] + ATP [cytosol] + Zn2+ [extracellular] -> ADP [cytosol] + Phosphate [cytosol] + Zn2+ [cytosol] + H+ [cytosol] | several | 3.A.1.15.-, 7.2.2.s | 1434655_._3_._peg_._1362 | -
oligopeptide-transporting ATPase | H2O [cytosol] + ATP [cytosol] + ala-L-asp-L [extracellular] -> ADP [cytosol] + Phosphate [cytosol] + H+ [cytosol] + ala-L-asp-L [cytosol] | several | 3.6.3.23, 3.A.1.5.- | 1434655_._3_._peg_._1520 or 1434655_._3_._peg_._1518 or 1434655_._3_._peg_._1521 or (1434655_._3_._peg_._1516 or 1434655_._3_._peg_._1517) | -
Gly-Phe ABC transporters | H2O [cytosol] + ATP [cytosol] + Gly-Phe [extracellular] -> ADP [cytosol] + Phosphate [cytosol] + H+ [cytosol] + Gly-Phe [cytosol] | several | 3.A.1.5.- | 1434655_._3_._peg_._1520 or 1434655_._3_._peg_._1518 or 1434655_._3_._peg_._1521 or (1434655_._3_._peg_._1516 or 1434655_._3_._peg_._1517) | -
D-serine transport via proton symport | H+ [extracellular] + D-Serine [extracellular] <-> H+ [cytosol] + D-Serine [cytosol] | several | 2.A.3.1.- | 1434655_._3_._peg_._903 | -
SERt2 | L-Serine [extracellular] + H+ [extracellular] <-> L-Serine [cytosol] + H+ [cytosol] | several | 2.A.42.-.- | 1434655_._3_._peg_._903 | -
D-methionine transport via ABC system | H2O [cytosol] + ATP [cytosol] + D-Methionine [extracellular] -> ADP [cytosol] + Phosphate [cytosol] + H+ [cytosol] + D-Methionine [cytosol] | several | 7.4.2.j | 1434655_._3_._peg_._1063 and 1434655_._3_._peg_._1065 | -
Gly-Cys ABC transporters | H2O [cytosol] + ATP [cytosol] + Gly-Cys [extracellular] -> ADP [cytosol] + Phosphate [cytosol] + H+ [cytosol] + Gly-Cys [cytosol] | several | 3.A.1.5.- | 1434655_._3_._peg_._1520 or 1434655_._3_._peg_._1518 or 1434655_._3_._peg_._1521 or (1434655_._3_._peg_._1516 or 1434655_._3_._peg_._1517) | -
Xanthine ion-coupled transport | H+ [extracellular] + XAN [extracellular] <-> H+ [cytosol] + XAN [cytosol] | several | 2.A.40.-.- | 1434655_._3_._peg_._152 or 1434655_._3_._peg_._347 | -
oligopeptide-transporting ATPase | H2O [cytosol] + ATP [cytosol] + Gly-Gln [extracellular] -> ADP [cytosol] + Phosphate [cytosol] + H+ [cytosol] + Gly-Gln [cytosol] | several | 3.6.3.23, 3.A.1.5.- | 1434655_._3_._peg_._1520 or 1434655_._3_._peg_._1518 or 1434655_._3_._peg_._1521 or (1434655_._3_._peg_._1516 or 1434655_._3_._peg_._1517) | -
D-alanine transport via proton symport | H+ [extracellular] + D-Alanine [extracellular] <-> H+ [cytosol] + D-Alanine [cytosol] | several | 2.A.3.1.- | 1434655_._3_._peg_._903 or 1434655_._3_._peg_._903 | -
Inorganic phosphate transporter | Phosphate [cytosol] + H+ [cytosol] -> Phosphate [extracellular] + H+ [extracellular] | several | 2.A.20.-.- | 1434655_._3_._peg_._1208 | -
Gly-Try ABC transporters | H2O [cytosol] + ATP [cytosol] + Gly-Tyr [extracellular] -> ADP [cytosol] + Phosphate [cytosol] + H+ [cytosol] + Gly-Tyr [cytosol] | several | 3.A.1.5.- | 1434655_._3_._peg_._1520 or 1434655_._3_._peg_._1518 or 1434655_._3_._peg_._1521 or (1434655_._3_._peg_._1516 or 1434655_._3_._peg_._1517) | -
ATP phosphohydrolase (ferric-ion-transporting) | H2O [cytosol] + ATP [cytosol] + fe3 [extracellular] -> ADP [cytosol] + Phosphate [cytosol] + H+ [cytosol] + fe3 [cytosol] | several | 3.6.3.30, 7.2.2.e | - | -
Proton sodium antiport | H+ [cytosol] + Na+ [extracellular] <-> H+ [extracellular] + Na+ [cytosol] | several | - | 1434655_._3_._peg_._806 or 1434655_._3_._peg_._806 | -
cobalt transport in/out via permease (no H+) | Co2+ [cytosol] <-> Co2+ [extracellular] | several | - | 1434655_._3_._peg_._840 | -
L-methionine S-oxide transport via ABC system | H2O [cytosol] + ATP [cytosol] + L-Methionine S-oxide [extracellular] -> ADP [cytosol] + Phosphate [cytosol] + H+ [cytosol] + L-Methionine S-oxide [cytosol] | several | - | 1434655_._3_._peg_._1063 and 1434655_._3_._peg_._1065 | -
Mercury (Hg+2) ABC transporter | H2O [cytosol] + ATP [cytosol] + Hg2+ [cytosol] -> ADP [cytosol] + Phosphate [cytosol] + H+ [cytosol] + Hg2+ [extracellular] | several | - | 1434655_._3_._peg_._777 | -
oligopeptide-transporting ATPase | H2O [cytosol] + ATP [cytosol] + Ala-Leu [extracellular] -> ADP [cytosol] + Phosphate [cytosol] + H+ [cytosol] + Ala-Leu [cytosol] | several | 3.6.3.23, 3.A.1.5.- | 1434655_._3_._peg_._1520 or 1434655_._3_._peg_._1518 or 1434655_._3_._peg_._1521 or (1434655_._3_._peg_._1516 or 1434655_._3_._peg_._1517) | -
oligopeptide-transporting ATPase | H2O [cytosol] + ATP [cytosol] + gly-asp-L [extracellular] -> ADP [cytosol] + Phosphate [cytosol] + H+ [cytosol] + gly-asp-L [cytosol] | several | 3.6.3.23 | 1434655_._3_._peg_._1520 or 1434655_._3_._peg_._1518 or 1434655_._3_._peg_._1521 or (1434655_._3_._peg_._1516 or 1434655_._3_._peg_._1517) | -
Hypoxanthine ion-coupled transport | H+ [extracellular] + HYXN [extracellular] <-> H+ [cytosol] + HYXN [cytosol] | several | - | 1434655_._3_._peg_._789 or 1434655_._3_._peg_._790 | -
Dipeptide transport via ABC system (gly-pro-L) | H2O [cytosol] + ATP [cytosol] + gly-pro-L [extracellular] -> ADP [cytosol] + Phosphate [cytosol] + H+ [cytosol] + gly-pro-L [cytosol] | several | 3.A.1.5.- | 1434655_._3_._peg_._1520 or 1434655_._3_._peg_._1518 or 1434655_._3_._peg_._1521 or (1434655_._3_._peg_._1516 or 1434655_._3_._peg_._1517) | -
Gly-Leu ABC transporters | H2O [cytosol] + ATP [cytosol] + Gly-Leu [extracellular] -> ADP [cytosol] + Phosphate [cytosol] + H+ [cytosol] + Gly-Leu [cytosol] | several | 3.A.1.5.- | 1434655_._3_._peg_._1520 or 1434655_._3_._peg_._1518 or 1434655_._3_._peg_._1521 or (1434655_._3_._peg_._1516 or 1434655_._3_._peg_._1517) | -
O2 transport via diffusion | O2 [extracellular] <-> O2 [cytosol] | several | - | - | -
Dipeptide transport via ABC system (gly-glu) | H2O [cytosol] + ATP [cytosol] + gly-glu-L [extracellular] -> ADP [cytosol] + Phosphate [cytosol] + H+ [cytosol] + gly-glu-L [cytosol] | several | - | 1434655_._3_._peg_._1520 or 1434655_._3_._peg_._1518 or 1434655_._3_._peg_._1521 or (1434655_._3_._peg_._1516 or 1434655_._3_._peg_._1517) | -
oligopeptide-transporting ATPase | H2O [cytosol] + ATP [cytosol] + Ala-Gln [extracellular] -> ADP [cytosol] + Phosphate [cytosol] + H+ [cytosol] + Ala-Gln [cytosol] | several | 3.6.3.23, 3.A.1.5.- | 1434655_._3_._peg_._1520 or 1434655_._3_._peg_._1518 or 1434655_._3_._peg_._1521 or (1434655_._3_._peg_._1516 or 1434655_._3_._peg_._1517) | -
Uracil permease | H+ [extracellular] + Uracil [extracellular] <-> H+ [cytosol] + Uracil [cytosol] | several | 2.A.40.-.- | 1434655_._3_._peg_._422 | -
ATP phosphohydrolase (polar-amino-acid-importing) | H2O [cytosol] + ATP [cytosol] + L-Glutamine [extracellular] -> ADP [cytosol] + Phosphate [cytosol] + L-Glutamine [cytosol] + H+ [cytosol] | several | 3.6.3.21, 7.4.2.1 | 1434655_._3_._peg_._438 | -
Dipeptide transport via ABC system (met-ala) | H2O [cytosol] + ATP [cytosol] + met-L-ala-L [extracellular] -> ADP [cytosol] + Phosphate [cytosol] + H+ [cytosol] + met-L-ala-L [cytosol] | several | 3.A.1.5.- | 1434655_._3_._peg_._1520 or 1434655_._3_._peg_._1518 or 1434655_._3_._peg_._1521 or (1434655_._3_._peg_._1516 or 1434655_._3_._peg_._1517) | -
Dipeptide transport via ABC system (gly-asn) | H2O [cytosol] + ATP [cytosol] + gly-asn-L [extracellular] -> ADP [cytosol] + Phosphate [cytosol] + H+ [cytosol] + gly-asn-L [cytosol] | several | 3.A.1.5.- | 1434655_._3_._peg_._1520 or 1434655_._3_._peg_._1518 or 1434655_._3_._peg_._1521 or (1434655_._3_._peg_._1516 or 1434655_._3_._peg_._1517) | -
Potassium uptake | K+ [extracellular] <-> K+ [cytosol] | several | 1.A.1.-.- | 1434655_._3_._peg_._1498 | -
oligopeptide-transporting ATPase | H2O [cytosol] + ATP [cytosol] + Ala-His [extracellular] -> ADP [cytosol] + Phosphate [cytosol] + H+ [cytosol] + Ala-His [cytosol] | several | 3.6.3.23, 3.A.1.5.- | 1434655_._3_._peg_._1520 or 1434655_._3_._peg_._1518 or 1434655_._3_._peg_._1521 or (1434655_._3_._peg_._1516 or 1434655_._3_._peg_._1517) | -
thiamine transport via ABC system | H2O [cytosol] + ATP [cytosol] + Thiamin [extracellular] -> ADP [cytosol] + Phosphate [cytosol] + H+ [cytosol] + Thiamin [cytosol] | several | 7.6.2.p | 1434655_._3_._peg_._46 and 1434655_._3_._peg_._47 | -
CO2 transporter via diffusion | CO2 [extracellular] <-> CO2 [cytosol] | several | - | - | -
NADP transporter | NADP [extracellular] -> NADP [cytosol] | several | - | - | -
manganese transport in via proton symport | Mn2+ [extracellular] + H+ [extracellular] -> Mn2+ [cytosol] + H+ [cytosol] | several | 2.A.55.-.- | - | -
CoA transporter | CoA [extracellular] -> CoA [cytosol] | several | - | - | -
Octadecanoate transport via proton symport | H+ [extracellular] + ocdca [extracellular] -> H+ [cytosol] + ocdca [cytosol] | several | - | - | -
M-diaminopimelic acid ABC transport | H2O [cytosol] + ATP [cytosol] + meso-2,6-Diaminopimelate [extracellular] -> ADP [cytosol] + Phosphate [cytosol] + H+ [cytosol] + meso-2,6-Diaminopimelate [cytosol] | several | 7.4.2.- | - | -
ATP phosphohydrolase (polar-amino-acid-importing) | H2O [cytosol] + ATP [cytosol] + L-Arginine [extracellular] -> ADP [cytosol] + Phosphate [cytosol] + L-Arginine [cytosol] + H+ [cytosol] | several | 3.6.3.21, 3.A.1.3.- | - | -
Menaquinone transport | Menaquinone 7 [extracellular] -> Menaquinone 7 [cytosol] | several | - | - | -
L-tryptophan transport in via proton symport | L-Tryptophan [extracellular] + H+ [extracellular] -> L-Tryptophan [cytosol] + H+ [cytosol] | several | 2.A.3.1.- | - | -
nonpolar-amino-acid-transporting ATPase | H2O [cytosol] + ATP [cytosol] + L-Isoleucine [extracellular] -> ADP [cytosol] + Phosphate [cytosol] + H+ [cytosol] + L-Isoleucine [cytosol] | several | 3.6.3.22 | - | -
NADH dehydrogenase (demethylmenaquinone-8 & 2.8 protons) | NAD [cytosol] + 2.8 H+ [extracellular] + 2-Demethylmenaquinol 8 [cytosol] -> NADH [cytosol] + 3.8 H+ [cytosol] + 2-Demethylmenaquinone 8 [cytosol] | several | 1.6.5.3 | - | -
spermidine transport via ABC system | H2O [cytosol] + ATP [cytosol] + Spermidine [extracellular] -> ADP [cytosol] + Phosphate [cytosol] + H+ [cytosol] + Spermidine [cytosol] | several | 3.6.3.31 | - | -
chlorideion transport out via diffusion | Cl- [extracellular] -> Cl- [cytosol] | several | - | - | -
Heme transport via ABC system | H2O [cytosol] + ATP [cytosol] + Heme [extracellular] -> ADP [cytosol] + Phosphate [cytosol] + Heme [cytosol] + H+ [cytosol] | several | - | - | -
ATP phosphohydrolase (polar-amino-acid-importing) | H2O [cytosol] + ATP [cytosol] + L-Lysine [extracellular] -> ADP [cytosol] + Phosphate [cytosol] + L-Lysine [cytosol] + H+ [cytosol] | several | 3.6.3.21 | - | -
Transport of putrescine, extracellular | H+ [extracellular] + Putrescine [extracellular] -> H+ [cytosol] + Putrescine [cytosol] | several | - | - | -
riboflavin transport in via proton symport | H+ [extracellular] + Riboflavin [extracellular] -> H+ [cytosol] + Riboflavin [cytosol] | several | - | - | -
nonpolar-amino-acid-transporting ATPase | H2O [cytosol] + ATP [cytosol] + L-Valine [extracellular] -> ADP [cytosol] + Phosphate [cytosol] + H+ [cytosol] + L-Valine [cytosol] | several | 3.6.3.22 | - | -
calcium transport in/out via proton antiporter | Ca2+ [extracellular] + H+ [cytosol] -> Ca2+ [cytosol] + H+ [extracellular] | several | 2.A.19.-.- | - | -
Guanosine ion-coupled transport | H+ [extracellular] + Guanosine [extracellular] -> H+ [cytosol] + Guanosine [cytosol] | several | - | - | -
folate transport via proton simport | H+ [extracellular] + Folate [extracellular] -> H+ [cytosol] + Folate [cytosol] | several | - | - | -
sulfate transport in via proton symport | Sulfate [extracellular] + H+ [extracellular] -> Sulfate [cytosol] + H+ [cytosol] | several | 2.A.53.-.- | - | -
Copper transport via ABC system | H2O [cytosol] + ATP [cytosol] + Cu2+ [extracellular] -> ADP [cytosol] + Phosphate [cytosol] + Cu2+ [cytosol] + H+ [cytosol] | several | - | 1434655_._3_._peg_._777 | -
Copper-transporting ATPase | H2O [cytosol] + ATP [cytosol] + Cu2+ [cytosol] -> ADP [cytosol] + Phosphate [cytosol] + Cu2+ [extracellular] + H+ [cytosol] | several | 3.6.3.-, 3.6.3.4, 3.A.3.-.- | 1434655_._3_._peg_._777 | -
Mg2+-importing ATPase | H2O [cytosol] + ATP [cytosol] + Mg [extracellular] -> ADP [cytosol] + Phosphate [cytosol] + H+ [cytosol] + Mg [cytosol] | several | 3.6.3.2, 7.2.2.m | - | -
magnesium transport in/out via permease (no H+) | Mg [cytosol] <-> Mg [extracellular] | several | 1.A.35.-.- | 1434655_._3_._peg_._840 | -

Genes: 1434655_._3_._peg_._1063, 1434655_._3_._peg_._1065, 1434655_._3_._peg_._777, 1434655_._3_._peg_._903, 1434655_._3_._peg_._1520, 1434655_._3_._peg_._1518, 1434655_._3_._peg_._1521, 1434655_._3_._peg_._1516, 1434655_._3_._peg_._1517, 1434655_._3_._peg_._1208, 1434655_._3_._peg_._1298, 1434655_._3_._peg_._1595, 1434655_._3_._peg_._1360, 1434655_._3_._peg_._846, 1434655_._3_._peg_._844, 1434655_._3_._peg_._421, 1434655_._3_._peg_._63, 1434655_._3_._peg_._293, 1434655_._3_._peg_._381, 1434655_._3_._peg_._893, 1434655_._3_._peg_._894, 1434655_._3_._peg_._424, 1434655_._3_._peg_._425, 1434655_._3_._peg_._426, 1434655_._3_._peg_._427, 1434655_._3_._peg_._1362, 1434655_._3_._peg_._1159, 1434655_._3_._peg_._1186, 1434655_._3_._peg_._1187, 1434655_._3_._peg_._162, 1434655_._3_._peg_._163, 1434655_._3_._peg_._668, 1434655_._3_._peg_._666, 1434655_._3_._peg_._152, 1434655_._3_._peg_._347, 1434655_._3_._peg_._901, 1434655_._3_._peg_._899, 1434655_._3_._peg_._900, 1434655_._3_._peg_._806, 1434655_._3_._peg_._840, 1434655_._3_._peg_._789, 1434655_._3_._peg_._790, 1434655_._3_._peg_._422, 1434655_._3_._peg_._438, 1434655_._3_._peg_._1498, 1434655_._3_._peg_._46, 1434655_._3_._peg_._47, 1434655_._3_._peg_._1223, 1434655_._3_._peg_._669, 1434655_._3_._peg_._91

Subsystem: Transport